One subsystem of KBase model GCF_001750165.1, a genome-scale metabolic model of Pseudoalteromonas luteoviolacea: 4 reactions and 14 genes.
The model file names no subsystems; reactions are grouped by the subsystem or pathway that their identifiers have in BiGG, VMH, KEGG or MetaCyc, so a group may be only a fragment of its pathway.

- 2 H+ [cytosol] + H2 [cytosol] + Ubiquinone-8 [cytosol] → 2 H+ [extracellular space] + Ubiquinol-8 [cytosol]. hydrogenase (ubiquinone-8: 2 protons) (EC 1.18.99.1), encoded by S4054249_RS23055.
- FADH2 + Ubiquinone-8 → FAD + H+ + Ubiquinol-8 in the cytosol. succinate dehyrdogenase, encoded by (S4054249_RS12080 and S4054249_RS12075) or (S4054249_RS02865 and S4054249_RS12090) or S4054249_RS12085.
- NADH [cytosol] + NADP [cytosol] + 2 H+ [extracellular space] ⇌ NAD [cytosol] + NADPH [cytosol] + 2 H+ [cytosol]. NAD(P) transhydrogenase (EC 1.6.1.1), encoded by S4054249_RS19945.
- 0.5 O2 [cytosol] + 2 H+ [cytosol] + Menaquinol 8 [cytosol] → H2O [cytosol] + 2 H+ [extracellular space] + Menaquinone 8 [cytosol]. cytochrome oxidase bd (menaquinol-8: 2 protons), encoded by S4054249_RS18945 or S4054249_RS12400 or S4054249_RS23055 or S4054249_RS18950 or S4054249_RS12410 or S4054249_RS23060 or (S4054249_RS02865 and S4054249_RS12090) or S4054249_RS12415 or S4054249_RS12405.

Genes: S4054249_RS23055, S4054249_RS12080, S4054249_RS12075, S4054249_RS02865, S4054249_RS12090, S4054249_RS12085, S4054249_RS19945, S4054249_RS18945, S4054249_RS12400, S4054249_RS18950, S4054249_RS12410, S4054249_RS23060, S4054249_RS12415, S4054249_RS12405

Subsystem: Oxidative Phosphorylation